33010.11 (emmamglass/PATHGENN): Riboflavin metabolism
Organism: Cutibacterium avidum
10 reactions and 13 genes.
The model file names no subsystems; reactions are grouped by the subsystem or pathway that their identifiers have in BiGG, VMH, KEGG or MetaCyc, so a group may be only a fragment of its pathway.
Gene identifiers with a prefix, such as tdf:H9L22_12865, appear to be sequence matches in KEGG and can belong to other species.

- H2O + 5-Amino-6--5-phosphoribitylaminouracil -> Phosphate + 4--1-D-Ribitylamino-5-aminouracil in the cytosol. 5-amino-6-(5-phosphoribitylamino)uracil phosphatase (EC 3.1.3.-, 3.1.3.104), encoded by tdf:H9L22_12865 or blut:EW640_12770 or csj:CSK29544_03800 or erm:EYR00_04730 or tfa:BW733_06310.
- 4--1-D-Ribitylamino-5-aminouracil + 3-4-dihydroxy-2-butanone4-phosphate -> 6-7-Dimethyl-8--1-D-ribityllumazine + 2 H2O + Phosphate + H+ in the cytosol. 5-amino-6-(D-ribitylamino)uracil butanedionetransferase (EC 2.5.1.78), encoded by pra:PALO_02215.
- H+ + 2 6-7-Dimethyl-8--1-D-ribityllumazine -> Riboflavin + 4--1-D-Ribitylamino-5-aminouracil in the cytosol. 6,7-Dimethyl-8-(1-D-ribityl)lumazine:6,7-dimethyl-8-(1-D-ribityl) (EC 2.5.1.9), encoded by pra:PALO_02205.
- Riboflavin + ATP <-> FMN + ADP in the cytosol. ATP:riboflavin 5'-phosphotransferase (EC 2.7.1.26), encoded by pra:PALO_03560 or pra:PALO_10240 or sbr:SY1_23010.
- ATP + FMN -> FAD + PPi in the cytosol. ATP:FMN adenylyltransferase (EC 2.7.7.2), encoded by pra:PALO_03560 or sbr:SY1_23010.
- H2O + FMN -> Phosphate + H+ + Riboflavin in the cytosol. Fmn Hydrolase (EC 3.1.3.-, 3.1.3.102, 3.1.3.2), encoded by csj:CSK29544_03800 or pra:PALO_10240 or erm:EYR00_04730.
- 3 H2O + GTP -> 2,5-Diamino-6-(5'-phosphoribosylamino)-4-pyrimidineone + PPi + Formate + 3 H+ in the cytosol. GTP 7,8-8,9-dihydrolase (diphosphate-forming) (EC 3.5.4.25), encoded by arn:CGK93_10245 or pra:PALO_02210.
- H2O + H+ + 2,5-Diamino-6-(5'-phosphoribosylamino)-4-pyrimidineone -> 5-Amino-6--5-phosphoribosylaminouracil + NH3 in the cytosol. 2,5-Diamino-6-hydroxy-4-(5-phosphoribosylamino)-pyrimidine 2-aminohydrolase (EC 3.5.4.26), encoded by pra:PALO_02200.
- NADP + 5-Amino-6--5-phosphoribitylaminouracil <-> NADPH + H+ + 5-Amino-6--5-phosphoribosylaminouracil in the cytosol. 5-Amino-6-(5-Phosphoribitylamino)Uracil:Nadp+ 1'-Oxidoreductase (EC 1.1.1.193), encoded by pra:PALO_02200.
- D-Ribulose5-phosphate -> 3-4-dihydroxy-2-butanone4-phosphate + Formate + H+ in the cytosol. 3,4-Dihydroxy-2-butanone 4-phosphate synthase (EC 4.1.99.12), encoded by pra:PALO_02210.

Genes: tdf:H9L22_12865, blut:EW640_12770, csj:CSK29544_03800, erm:EYR00_04730, tfa:BW733_06310, pra:PALO_03560, pra:PALO_10240, sbr:SY1_23010, arn:CGK93_10245, pra:PALO_02210, pra:PALO_02215, pra:PALO_02200, pra:PALO_02205